283166.5 (emmamglass/PATHGENN): Fatty acid elongation
Organism: Bartonella henselae str. Houston-1
7 reactions and 2 genes.
The model file names no subsystems; reactions are grouped by the subsystem or pathway that their identifiers have in BiGG, VMH, KEGG or MetaCyc, so a group may be only a fragment of its pathway.
The model names genes by KEGG entries, such as bhn:PRJBM_00838. These are probably homologs, not this organism's own genes.

1. Enoyl-Coa Hydratase (C8:0), EC 4.2.1.17, 4.2.1.74
   (S)-Hydroxyoctanoyl-CoA ⇌ H2O + (2E)-Octenoyl-CoA  (cytosol)
   Genes: bhn:PRJBM_00838 or dex:HWD60_13890

2. Enoyl-Coa Hydratase (C6:0), EC 4.2.1.-, 4.2.1.17, 4.2.1.74
   (S)-Hydroxyhexanoyl-CoA ⇌ H2O + (2E)-Hexenoyl-CoA  (cytosol)
   Genes: bhn:PRJBM_00838 or dex:HWD60_13890

3. Enoyl-Coa Hydratase (C14:0), EC 4.2.1.17, 4.2.1.74
   (S)-3-Hydroxytetradecanoyl-CoA ⇌ H2O + (2E)-Tetradecenoyl-CoA  (cytosol)
   Genes: bhn:PRJBM_00838 or dex:HWD60_13890

4. Enoyl-Coa Hydratase (C12:0), EC 4.2.1.17, 4.2.1.74
   (S)-3-Hydroxydodecanoyl-CoA ⇌ H2O + (2E)-Dodecenoyl-CoA  (cytosol)
   Genes: bhn:PRJBM_00838 or dex:HWD60_13890

5. Enoyl-Coa Hydratase (C10:0), EC 4.2.1.17, 4.2.1.74
   (S)-Hydroxydecanoyl-CoA ⇌ H2O + (2E)-Decenoyl-CoA  (cytosol)
   Genes: bhn:PRJBM_00838 or dex:HWD60_13890

6. Enoyl-Coa Hydratase (C16:0), EC 4.2.1.17, 4.2.1.74
   (S)-3-Hydroxyhexadecanoyl-CoA ⇌ H2O + (2E)-Hexadecenoyl-CoA  (cytosol)
   Genes: bhn:PRJBM_00838 or dex:HWD60_13890

7. (3S)-3-Hydroxyacyl-CoA hydro-lyase, EC 4.2.1.-, 4.2.1.134, 4.2.1.17
   (S)-3-Hydroxyacyl-CoA ⇌ trans-2-Enoyl-CoA + H2O  (cytosol)
   Genes: dex:HWD60_13890